De Novo Triacylglycerol Biosynthesis TG(20:3(8Z,11Z,14Z)/20:3(8Z,11Z,14Z)/20:5(5Z,8Z,11Z,14Z,17Z)) (SMP0035125, PW036027)

Organism: Homo sapiens
Category: Metabolite Pathway / Metabolic

Summary
A triglyceride (TG, triacylglycerol, TAG, or triacylglyceride) is an ester derived from glycerol and three fatty acids. Triglycerides are the main constituents of body fat in humans and other animals, as well as vegetable fat. They are also present in the blood to enable the bidirectional transference of adipose fat and blood glucose from the liver, and are a major component of human skin oils. (Wikipedia) De novo biosynthesis of triglycerides is also known as the phosphatidic acid pathway, and it is mainly associated with the liver and adipose tissue. All membrane-localized enzymes are coloured dark green in the image. First, dihydroxyacetone phosphate (or glycerone phosphate) from glycolysis is used by the cytosolic enzyme glycerol-3-phosphate dehydrogenase [NAD(+)] to synthesize sn-glycerol 3-phosphate. Second, the mitochondrial outer membrane enzyme glycerol-3-phosphate acyltransferase esterifies an acyl-group to the sn-1 position of sn-glycerol 3-phosphate to form 1-acyl-sn-glycerol 3-phosphate (lysophosphatidic acid or LPA). The next three steps are localized to the endoplasmic reticulum membrane. The enzyme 1-acyl-sn-glycerol-3-phosphate acyltransferase converts LPA into phosphatidic acid (1,2-diacyl-sn-glycerol 3-phosphate) by esterifying an acyl-group to the sn-2 position of the glycerol backbone. Next, magnesium-dependent phosphatidate phosphatase catalyzes the conversion of phosphatidic acid into diacylglycerol. Last, the enzyme diacylglycerol O-acyltransferase synthesizes triacylglycerol from diacylglycerol and a fatty acyl-CoA.

Reactions and transport
1. NADH + Dihydroxyacetone phosphate + Hydrogen Ion => NAD + Glycerol 3-phosphate; catalyst: Glycerol-3-phosphate dehydrogenase [NAD(+)], cytoplasmic (GPD1)
2. Dihomo-gamma-Linolenoyl-CoA + Glycerol 3-phosphate => Coenzyme A + LPA(20:3(8Z,11Z,14Z)/0:0); catalyst: Glycerol-3-phosphate acyltransferase 1, mitochondrial (GPAM)
3. Dihomo-gamma-Linolenoyl-CoA + LPA(20:3(8Z,11Z,14Z)/0:0) => Coenzyme A + PA(20:3(8Z,11Z,14Z)/20:3(8Z,11Z,14Z)); catalyst: 1-acyl-sn-glycerol-3-phosphate acyltransferase alpha (AGPAT1)
4. Water + PA(20:3(8Z,11Z,14Z)/20:3(8Z,11Z,14Z)) => DG(20:3(8Z,11Z,14Z)/20:3(8Z,11Z,14Z)/0:0) + Phosphate; catalyst: Phosphatidate phosphatase LPIN1 (LPIN1)
5. Eicosapentaenoyl-CoA + DG(20:3(8Z,11Z,14Z)/20:3(8Z,11Z,14Z)/0:0) => Coenzyme A + TG(20:3(8Z,11Z,14Z)/20:3(8Z,11Z,14Z)/20:5(5Z,8Z,11Z,14Z,17Z)); catalyst: Diacylglycerol O-acyltransferase 1 (DGAT1)

Linked pathways
Glycolysis via Dihydroxyacetone phosphate

Proteins
Glycerol-3-phosphate acyltransferase 1, mitochondrial (GPAM, Q9HCL2); Glycerol-3-phosphate dehydrogenase [NAD(+)], cytoplasmic (GPD1, P21695); 1-acyl-sn-glycerol-3-phosphate acyltransferase alpha (AGPAT1, Q99943); Diacylglycerol O-acyltransferase 1 (DGAT1, O75907); Phosphatidate phosphatase LPIN1 (LPIN1, Q14693)

Metabolites
Coenzyme A; DG(20:3(8Z,11Z,14Z)/20:3(8Z,11Z,14Z)/0:0); Dihomo-gamma-Linolenoyl-CoA; Dihydroxyacetone phosphate; Eicosapentaenoyl-CoA; Glycerol 3-phosphate; Hydrogen Ion; LPA(20:3(8Z,11Z,14Z)/0:0); NAD; NADH; PA(20:3(8Z,11Z,14Z)/20:3(8Z,11Z,14Z)); Phosphate; TG(20:3(8Z,11Z,14Z)/20:3(8Z,11Z,14Z)/20:5(5Z,8Z,11Z,14Z,17Z)); Water

References
PMID 18238778, PMID 21873652, PMID 16214399, PMID 8944226, PMID 24549054, PMID 7772607, PMID 14702039, PMID 17974005